One subsystem of 1795.26 (emmamglass/ProbioticsAndWomensHealth), a genome-scale metabolic model of Mycolicibacterium neoaurum: 8 reactions and 5 genes.
The model file names no subsystems; reactions are grouped by the subsystem or pathway that their identifiers have in BiGG, VMH, KEGG or MetaCyc, so a group may be only a fragment of its pathway.
Identifiers like sen:SACE_0724 are KEGG genes, often of other species, which seem to stand in for this genome's matching genes.

- YC-17 + NADPH + O2 + H+ -> Neomethymycin + H2O + NADP in the cytosol. rxn04323 (EC 1.14.13.185), encoded by ag:AAC68886.
- NADPH + O2 + H+ + YC-17 -> Methymycin + H2O + NADP in the cytosol. rxn04324, encoded by ag:AAC68886.
- Narbomycin + NADPH + O2 + H+ -> Pikromycin + H2O + NADP in the cytosol. rxn04325, encoded by ag:AAC68886.
- 5-O-beta-D-Mycaminosyltylactone + 3 NADPH + 3 O2 + 3 H+ -> 5-O-beta-D-Mycaminosyltylonolide + 4 H2O + 3 NADP in the cytosol. R06449, encoded by ag:AAA21341.
- dTDP-6-deoxy-D-allose + 5-O-beta-D-Mycaminosyltylonolide <-> Demethyllactenocin + dTDP in the cytosol. rxn04312 (EC 2.4.1.317), encoded by ag:CAA06512.
- 6 Methylmalonyl-CoA + 6 NADPH + 12 H+ + Propionyl-CoA -> 6-Deoxyerythronolide B + H2O + 6 NADP + 7 CoA + 6 CO2 in the cytosol. Propanoyl-Coa:(2S)-Methylmalonyl-Coa Malonyltransferase (Cyclizing) (EC 2.3.1.94), encoded by sen:SACE_0724.
- 5 NADPH + 11 H+ + Malonyl-CoA + 5 L-methylmalonyl-CoA -> 10-Deoxymethynolide + 2 H2O + 5 NADP + 6 CoA + 6 CO2 in the cytosol. R06458, encoded by ag:AAC69330.
- 5 NADPH + 12 H+ + Malonyl-CoA + 6 L-methylmalonyl-CoA -> Narbonolide + 2 H2O + 5 NADP + 7 CoA + 7 CO2 in the cytosol. R06459, encoded by ag:AAC69330.

Genes: ag:AAC68886, ag:AAA21341, ag:CAA06512, sen:SACE_0724, ag:AAC69330

Subsystem: Biosynthesis of 12-, 14- and 16-membered macrolides